# Biosynthesis of secondary metabolites - Pseudomonas sp. ATCC 13867 (part 3 of 3)
KEGG pathway pdr01110
Organism: Pseudomonas sp. ATCC 13867 (Prokaryotes > Bacteria > other Gammaproteobacteria > Pseudomonas)
Derived from the reference map by orthology, which does not show that the pathway is active here.

[Further reactions]
* ADP <=> ATP. ATP + NDP <=> ADP + Nucleoside triphosphate (R00331, EC 2.7.4.6). Catalysed by nucleoside-diphosphate kinase: ndk (H681_18900).
* L-Glutamate 5-semialdehyde <=> L-Glutamyl 5-phosphate. L-Glutamate 5-semialdehyde + Orthophosphate + NADP+ <=> L-Glutamyl 5-phosphate + NADPH + H+ (R03313, EC 1.2.1.41). Catalysed by glutamate-5-semialdehyde dehydrogenase: proA (H681_03270).
* N-Acetyl-L-glutamate 5-semialdehyde <=> N-Acetyl-L-glutamate 5-phosphate. N-Acetyl-L-glutamate 5-semialdehyde + Orthophosphate + NADP+ <=> N-Acetyl-L-glutamate 5-phosphate + NADPH + H+ (R03443, EC 1.2.1.38). Catalysed by N-acetyl-gamma-glutamyl-phosphate reductase: argC (H681_02660).
* L-Ornithine <=> Putrescine. L-Ornithine <=> Putrescine + CO2 (R00670, EC 4.1.1.17). Catalysed by ornithine decarboxylase: H681_05095.
* S-Adenosylmethioninamine + Putrescine <=> Spermidine. S-Adenosylmethioninamine + Putrescine <=> 5'-Methylthioadenosine + Spermidine (R01920, EC 2.5.1.16). Catalysed by spermidine synthase: H681_10355, H681_12175.
* sn-Glycerol 3-phosphate <=> Glycerone phosphate. sn-Glycerol 3-phosphate + NAD+ <=> Glycerone phosphate + NADH + H+ (R00842, EC 1.1.1.94). Catalysed by glycerol-3-phosphate dehydrogenase (NAD(P)+): gpsA (H681_09930).
* sn-Glycerol 3-phosphate <=> Glycerone phosphate. sn-Glycerol 3-phosphate + NADP+ <=> Glycerone phosphate + NADPH + H+ (R00844, EC 1.1.1.94). Catalysed by glycerol-3-phosphate dehydrogenase (NAD(P)+): gpsA.
* sn-Glycerol 3-phosphate <=> Glycerone phosphate. sn-Glycerol 3-phosphate + FAD <=> Glycerone phosphate + FADH2 (R00848, EC 1.1.5.3). Catalysed by glycerol-3-phosphate dehydrogenase: glpD (H681_07075), H681_16320.
* sn-Glycerol 3-phosphate <=> 1-Acyl-sn-glycerol 3-phosphate. sn-Glycerol 3-phosphate + Acyl-CoA <=> 1-Acyl-sn-glycerol 3-phosphate + CoA (R00851, EC 2.3.1.15). Catalysed by glycerol-3-phosphate O-acyltransferase: H681_07455.
* sn-Glycerol 3-phosphate <=> 1-Acyl-sn-glycerol 3-phosphate. Acyl phosphate + sn-Glycerol 3-phosphate <=> 1-Acyl-sn-glycerol 3-phosphate + Orthophosphate (R12241, EC 2.3.1.275). Catalysed by acyl phosphate:glycerol-3-phosphate acyltransferase: H681_02435.
* D-Ribulose 5-phosphate <=> D-Xylulose 5-phosphate (R01529, EC 5.1.3.1). Catalysed by ribulose-phosphate 3-epimerase: H681_02575.
* 2-Polyprenyl-6-methoxyphenol <=> 2-Polyprenyl-6-methoxy-1,4-benzoquinone. 2-Polyprenyl-6-methoxyphenol + Oxygen <=> 2-Polyprenyl-6-methoxy-1,4-benzoquinone + H2O (R08773, EC 1.14.13.-). Catalysed by 2-octaprenyl-6-methoxyphenol hydroxylase: H681_01460.
* 2-Polyprenyl-6-methoxy-1,4-benzoquinone <=> 2-Polyprenyl-3-methyl-6-methoxy-1,4-benzoquinone. 2-Polyprenyl-6-methoxy-1,4-benzoquinone + S-Adenosyl-L-methionine <=> 2-Polyprenyl-3-methyl-6-methoxy-1,4-benzoquinone + S-Adenosyl-L-homocysteine (R08774). Catalysed by demethylmenaquinone methyltransferase / 2-methoxy-6-polyprenyl-1,4-benzoquinol methylase: ubiE.
* 2-Polyprenyl-3-methyl-6-methoxy-1,4-benzoquinone <=> 2-Polyprenyl-3-methyl-5-hydroxy-6-methoxy-1,4-benzoquinone. 2-Polyprenyl-3-methyl-6-methoxy-1,4-benzoquinone + Reduced acceptor + Oxygen <=> 2-Polyprenyl-3-methyl-5-hydroxy-6-methoxy-1,4-benzoquinone + Acceptor + H2O (R08775, EC 1.14.13.-). Catalysed by 3-demethoxyubiquinol 3-hydroxylase: H681_02620.
* D-Fructose 1,6-bisphosphate <=> Glycerone phosphate + D-Glyceraldehyde 3-phosphate (R01068, EC 4.1.2.13). Catalysed by fructose-bisphosphate aldolase, class II: H681_22665.
* D-Glyceraldehyde 3-phosphate <=> Glycerone phosphate (R01015, EC 5.3.1.1). Catalysed by triosephosphate isomerase (TIM): tpiA (H681_21080).
* D-Glyceraldehyde 3-phosphate <=> 3-Phospho-D-glyceroyl phosphate. D-Glyceraldehyde 3-phosphate + Orthophosphate + NAD+ <=> 3-Phospho-D-glyceroyl phosphate + NADH + H+ (R01061, EC 1.2.1.12). Catalysed by glyceraldehyde 3-phosphate dehydrogenase (phosphorylating): H681_16185, H681_16920.
* D-Glyceraldehyde 3-phosphate + D-Fructose 6-phosphate <=> D-Erythrose 4-phosphate + D-Xylulose 5-phosphate. D-Fructose 6-phosphate + D-Glyceraldehyde 3-phosphate <=> D-Erythrose 4-phosphate + D-Xylulose 5-phosphate (R01067, EC 2.2.1.1). Catalysed by transketolase: H681_22685.
* D-Glyceraldehyde 3-phosphate + Sedoheptulose 7-phosphate <=> D-Xylulose 5-phosphate + D-Ribose 5-phosphate. Sedoheptulose 7-phosphate + D-Glyceraldehyde 3-phosphate <=> D-Ribose 5-phosphate + D-Xylulose 5-phosphate (R01641, EC 2.2.1.1). Catalysed by transketolase: H681_22685.
* D-Ribose 5-phosphate <=> 5-Phospho-alpha-D-ribose 1-diphosphate. ATP + D-Ribose 5-phosphate <=> AMP + 5-Phospho-alpha-D-ribose 1-diphosphate (R01049, EC 2.7.6.1). Catalysed by ribose-phosphate pyrophosphokinase: H681_20660.
* D-Ribose 5-phosphate <=> D-Ribulose 5-phosphate (R01056, EC 5.3.1.6). Catalysed by ribose 5-phosphate isomerase A: H681_23580.
* D-Glyceraldehyde 3-phosphate + Sedoheptulose 7-phosphate <=> D-Erythrose 4-phosphate + D-Fructose 6-phosphate. Sedoheptulose 7-phosphate + D-Glyceraldehyde 3-phosphate <=> D-Erythrose 4-phosphate + D-Fructose 6-phosphate (R08575, EC 2.2.1.2). Catalysed by transaldolase: H681_15445.
* D-Fructose 6-phosphate <=> D-Fructose 1,6-bisphosphate. D-Fructose 1,6-bisphosphate + H2O <=> D-Fructose 6-phosphate + Orthophosphate (R00762, EC 3.1.3.11). Catalysed by fructose-1,6-bisphosphatase I: H681_22935.
* L-2-Aminoadipate <=> 2-Oxoadipate. L-2-Aminoadipate + 2-Oxoglutarate <=> 2-Oxoadipate + L-Glutamate (R01939, EC 2.6.1.39). Catalysed by 2-aminoadipate transaminase: H681_10250.
* 2-Oxoadipate <=> Glutaryl-CoA. 2-Oxoadipate + CoA + NAD+ <=> Glutaryl-CoA + CO2 + NADH + H+ (R01933, EC 1.2.1.-). Catalysed by dihydrolipoyl dehydrogenase: H681_11010, H681_13020, H681_13955; 2-oxoglutarate dehydrogenase E2 component (dihydrolipoamide succinyltransferase): H681_13960.
* Glutaryl-CoA <=> Crotonoyl-CoA. Glutaryl-CoA + Electron-transferring flavoprotein <=> Crotonoyl-CoA + Reduced electron-transferring flavoprotein + CO2 (R02488, EC 1.3.8.6). Catalysed by glutaryl-CoA dehydrogenase: H681_22775.
* Indole <=> L-Tryptophan. L-Serine + Indole <=> L-Tryptophan + H2O (R00674, EC 4.2.1.20). Catalysed by tryptophan synthase alpha chain: trpA; tryptophan synthase beta chain: H681_00405.
* S-Adenosyl-L-methionine <=> S-Adenosylmethioninamine. S-Adenosyl-L-methionine + H+ <=> S-Adenosylmethioninamine + CO2 (R00178, EC 4.1.1.50). Catalysed by S-adenosylmethionine decarboxylase: H681_02615.
* Urea <=> Urea-1-carboxylate. ATP + Urea + HCO3- <=> ADP + Orthophosphate + Urea-1-carboxylate (R00774, EC 6.3.4.6). Catalysed by urea/guanidine carboxylase: H681_02290.
* L-Arginine <=> L-Citrulline. L-Arginine + H2O <=> L-Citrulline + Ammonia (R00552, EC 3.5.3.6). Catalysed by arginine deiminase: H681_23320.
* L-Arginine <=> Agmatine. L-Arginine <=> Agmatine + CO2 (R00566, EC 4.1.1.19). Catalysed by arginine decarboxylase: H681_10860; arginine decarboxylase: H681_21640.
* Agmatine <=> Putrescine. Agmatine + H2O <=> Putrescine + Urea (R01157, EC 3.5.3.11). Catalysed by agmatinase: H681_21670.
* Agmatine <=> N-Carbamoylputrescine. Agmatine + H2O <=> N-Carbamoylputrescine + Ammonia (R01416, EC 3.5.3.12). Catalysed by agmatine deiminase: H681_14160, H681_14175, H681_23765.
* Prephenate <=> 3-(4-Hydroxyphenyl)pyruvate. Prephenate + NAD+ <=> 3-(4-Hydroxyphenyl)pyruvate + CO2 + NADH + H+ (R01728, EC 1.3.1.12). Catalysed by cyclohexadieny/prephenate dehydrogenase / 3-phosphoshikimate 1-carboxyvinyltransferase: H681_17105.
* Isocitrate <=> Oxalosuccinate. Isocitrate + NADP+ <=> Oxalosuccinate + NADPH + H+ (R01899, EC 1.1.1.42). Catalysed by isocitrate dehydrogenase: H681_13690, H681_13695.
* Oxalosuccinate <=> 2-Oxoglutarate. Oxalosuccinate <=> 2-Oxoglutarate + CO2 (R00268, EC 1.1.1.42). Catalysed by isocitrate dehydrogenase: H681_13690, H681_13695.
* (S)-Malate <=> Oxaloacetate. (S)-Malate + Quinone <=> Oxaloacetate + Hydroquinone (R00361, EC 1.1.5.4). Catalysed by malate dehydrogenase (quinone): H681_12595, H681_20210.
* (S)-Malate <=> Fumarate. (S)-Malate <=> Fumarate + H2O (R01082, EC 4.2.1.2). Catalysed by fumarate hydratase, class I: H681_20365; fumarate hydratase, class II: H681_08275.
* D-Glucose 1-phosphate <=> alpha-D-Glucose 6-phosphate (R00959, EC 5.4.2.2). Catalysed by phosphomannomutase / phosphoglucomutase: H681_24190.
* alpha-D-Glucose 6-phosphate <=> beta-D-Glucose 6-phosphate (R02739, EC 5.1.3.15, 5.3.1.9). Catalysed by glucose-6-phosphate 1-epimerase: H681_24440; glucose-6-phosphate isomerase: pgi (H681_20990).
* beta-D-Glucose 6-phosphate <=> D-Glucono-1,5-lactone 6-phosphate. beta-D-Glucose 6-phosphate + NADP+ <=> D-Glucono-1,5-lactone 6-phosphate + NADPH + H+ (R02736, EC 1.1.1.363, 1.1.1.49). Catalysed by glucose-6-phosphate 1-dehydrogenase: H681_16895, H681_24695.
* D-Glucono-1,5-lactone 6-phosphate <=> 6-Phospho-D-gluconate. D-Glucono-1,5-lactone 6-phosphate + H2O <=> 6-Phospho-D-gluconate (R02035, EC 3.1.1.31). Catalysed by 6-phosphogluconolactonase: H681_16890.
* beta-D-Glucose 6-phosphate <=> D-Glucono-1,5-lactone 6-phosphate. beta-D-Glucose 6-phosphate + NAD+ <=> D-Glucono-1,5-lactone 6-phosphate + NADH + H+ (R10907, EC 1.1.1.363). Catalysed by glucose-6-phosphate 1-dehydrogenase: H681_16895, H681_24695.
* alpha-D-Glucose 6-phosphate <=> beta-D-Fructose 6-phosphate (R02740, EC 5.3.1.9). Catalysed by glucose-6-phosphate isomerase: pgi.
* alpha-D-Glucose 6-phosphate <=> D-Fructose 6-phosphate (R13199, EC 5.3.1.9). Catalysed by glucose-6-phosphate isomerase: pgi.
* D-Glucose 1-phosphate <=> D-Glucose 6-phosphate (R08639, EC 5.4.2.2). Catalysed by phosphomannomutase / phosphoglucomutase: H681_24190.
* D-Glucose 6-phosphate <=> D-Glucose. ATP + D-Glucose <=> ADP + D-Glucose 6-phosphate (R00299, EC 2.7.1.2). Catalysed by glucokinase: glk (H681_16910).
* D-Glucose <=> D-Glucono-1,5-lactone. D-Glucose + Quinone <=> D-Glucono-1,5-lactone + Hydroquinone (R00305, EC 1.1.5.9). Catalysed by glucose dehydrogenase: H681_01525.
* D-Gluconic acid <=> 6-Phospho-D-gluconate. ATP + D-Gluconic acid <=> ADP + 6-Phospho-D-gluconate (R01737, EC 2.7.1.12). Catalysed by gluconokinase: H681_13130.
* D-Glucose 6-phosphate <=> D-Fructose 6-phosphate (R00771, EC 5.3.1.9). Catalysed by glucose-6-phosphate isomerase: pgi.
* 1D-myo-Inositol 3-phosphate <=> myo-Inositol. 1D-myo-Inositol 3-phosphate + H2O <=> myo-Inositol + Orthophosphate (R01187, EC 3.1.3.25). Catalysed by myo-inositol-1(or 4)-monophosphatase: H681_18955, H681_19830.
* L-Homoserine <=> O-Succinyl-L-homoserine. Succinyl-CoA + L-Homoserine <=> CoA + O-Succinyl-L-homoserine (R01777, EC 2.3.1.46). Catalysed by homoserine O-acetyltransferase/O-succinyltransferase: metX (H681_01770).
* Succinate <=> Succinyl-CoA. ATP + Succinate + CoA <=> ADP + Orthophosphate + Succinyl-CoA (R00405, EC 6.2.1.5). Catalysed by succinyl-CoA synthetase alpha subunit: H681_13945; succinyl-CoA synthetase beta subunit: sucC (H681_13950).
* Succinate <=> Fumarate. Quinone + Succinate <=> Hydroquinone + Fumarate (R02164, EC 1.3.5.1). Catalysed by succinate dehydrogenase flavoprotein subunit: sdhA (H681_13975); succinate dehydrogenase iron-sulfur subunit: sdhB (H681_13970); succinate dehydrogenase cytochrome b subunit: H681_13985; succinate dehydrogenase membrane anchor subunit: H681_13980.
* Succinate <=> Succinyl-CoA. Succinyl-CoA + Acetate <=> Acetyl-CoA + Succinate (R10343, EC 2.8.3.18). Catalysed by succinyl-CoA:acetate CoA-transferase: H681_00620.
* L-Threonine <=> Glycine. L-Threonine <=> Glycine + Acetaldehyde (R00751, EC 4.1.2.48). Catalysed by threonine aldolase: H681_08645, H681_24540.
* L-Threonine <=> 2-Oxobutanoate. L-Threonine <=> 2-Oxobutanoate + Ammonia (R00996, EC 4.3.1.19). Catalysed by threonine dehydratase: H681_00245, H681_23575.
* beta-Citronellol <=> (R)-(+)-Citronellal. beta-Citronellol + NAD+ <=> (R)-(+)-Citronellal + NADH + H+ (R10125, EC 1.1.1.-). Catalysed by citronellol/citronellal dehydrogenase: H681_15870; citronellol/citronellal dehydrogenase: H681_15895.
* Penicillin <=> 6-Aminopenicillanate. Penicillin + H2O <=> Carboxylate + 6-Aminopenicillanate (R02170, EC 3.5.1.11). Catalysed by penicillin G amidase: H681_23705.
* Fe-coproporphyrin III <=> Coproporphyrin III. Fe-coproporphyrin III + 2 H+ <=> Coproporphyrin III + Fe2+ (R11329, EC 4.99.1.9). Catalysed by protoporphyrin/coproporphyrin ferrochelatase: hemH.
* Aminofructose 6-phosphate <=> Iminoerythrose 4-phosphate. Aminofructose 6-phosphate + D-Ribose 5-phosphate <=> Iminoerythrose 4-phosphate + Sedoheptulose 7-phosphate (R06590, EC 2.2.1.1). Catalysed by transketolase: H681_22685.
* AMP <=> ADP. ATP + AMP <=> 2 ADP (R00127, EC 2.7.4.3). Catalysed by adenylate kinase: adk (H681_18400).
* IMP <=> 1-(5'-Phosphoribosyl)-5-formamido-4-imidazolecarboxamide. IMP + H2O <=> 1-(5'-Phosphoribosyl)-5-formamido-4-imidazolecarboxamide (R01127, EC 3.5.4.10). Catalysed by phosphoribosylaminoimidazolecarboxamide formyltransferase / IMP cyclohydrolase: purH (H681_21725).
* IMP <=> Xanthosine 5'-phosphate. IMP + NAD+ + H2O <=> Xanthosine 5'-phosphate + NADH + H+ (R01130, EC 1.1.1.205). Catalysed by IMP dehydrogenase: H681_18775.
* Xanthosine 5'-phosphate <=> Xanthine. Xanthosine 5'-phosphate + Diphosphate <=> Xanthine + 5-Phospho-alpha-D-ribose 1-diphosphate (R02142, EC 2.4.2.22, 2.4.2.8). Catalysed by hypoxanthine phosphoribosyltransferase: H681_20245; xanthine phosphoribosyltransferase: H681_24085.
* Xanthosine 5'-phosphate <=> Xanthosine. Xanthosine 5'-phosphate + H2O <=> Xanthosine + Orthophosphate (R02719, EC 3.1.3.5). Catalysed by 5'-nucleotidase: H681_10525; 5'/3'-nucleotidase: surE (H681_07710).
* Xanthosine <=> Xanthine. Xanthosine + Orthophosphate <=> Xanthine + alpha-D-Ribose 1-phosphate (R02297, EC 2.4.2.1). Catalysed by purine/pyrimidine-nucleoside phosphorylase: H681_14020.
* L-Asparagine <=> L-Aspartate. L-Asparagine + H2O <=> L-Aspartate + Ammonia (R00485, EC 3.5.1.1). Catalysed by L-asparaginase: H681_13210.
* Sulfate <=> Adenylyl sulfate. ATP + Sulfate <=> Diphosphate + Adenylyl sulfate (R00529, EC 2.7.7.4). Catalysed by bifunctional enzyme CysN/CysC: H681_05480; sulfate adenylyltransferase subunit 2: H681_05475.
* L-Asparagine <=> L-Aspartate. ATP + L-Aspartate + L-Glutamine + H2O <=> AMP + Diphosphate + L-Asparagine + L-Glutamate (R00578, EC 6.3.5.4). Catalysed by asparagine synthase (glutamine-hydrolysing): H681_17320.
* N-Acetylornithine <=> L-Ornithine. N-Acetylornithine + H2O <=> Acetate + L-Ornithine (R00669, EC 3.5.1.16). Catalysed by acetylornithine deacetylase: H681_00720, H681_23500.
* Ethanol <=> Acetaldehyde. Ethanol + NADP+ <=> Acetaldehyde + NADPH + H+ (R00746, EC 1.1.1.2). Catalysed by alcohol dehydrogenase (NADP+): H681_14250.
* Ethanol <=> Acetaldehyde. Ethanol + NAD+ <=> Acetaldehyde + NADH + H+ (R00754, EC 1.1.1.1). Catalysed by S-(hydroxymethyl)glutathione dehydrogenase / alcohol dehydrogenase: H681_07690, H681_12350; alcohol dehydrogenase, propanol-preferring: H681_24465.
* 5-Phosphoribosylamine <=> 5-Phospho-alpha-D-ribose 1-diphosphate. 5-Phosphoribosylamine + Diphosphate + L-Glutamate <=> L-Glutamine + 5-Phospho-alpha-D-ribose 1-diphosphate + H2O (R01072, EC 2.4.2.14). Catalysed by amidophosphoribosyltransferase: H681_16650.
* L-Leucine <=> 4-Methyl-2-oxopentanoate. L-Leucine + H2O + NAD+ <=> 4-Methyl-2-oxopentanoate + Ammonia + NADH + H+ (R01088, EC 1.4.1.9). Catalysed by leucine dehydrogenase: H681_19860.
* L-Leucine <=> 4-Methyl-2-oxopentanoate. L-Leucine + 2-Oxoglutarate <=> 4-Methyl-2-oxopentanoate + L-Glutamate (R01090, EC 2.6.1.42). Catalysed by branched-chain amino acid aminotransferase: H681_03445.
* Butanoyl-CoA <=> Crotonoyl-CoA. Butanoyl-CoA + NAD+ <=> Crotonoyl-CoA + NADH + H+ (R01171, EC 1.3.1.44). Catalysed by enoyl-[acyl-carrier protein] reductase / trans-2-enoyl-CoA reductase (NAD+): H681_15955.
* Butanoyl-CoA <=> Crotonoyl-CoA. Butanoyl-CoA + FAD <=> FADH2 + Crotonoyl-CoA (R01175, EC 1.3.8.1, 1.3.8.7). Catalysed by butyryl-CoA dehydrogenase: H681_11655; acyl-CoA dehydrogenase: H681_11665, H681_12250, H681_12275, H681_12280, H681_15245, H681_19735, H681_22380, H681_24945.
* beta-D-Glucose <=> beta-D-Glucose 6-phosphate. ATP + beta-D-Glucose <=> ADP + beta-D-Glucose 6-phosphate (R01600, EC 2.7.1.2). Catalysed by glucokinase: glk.
* Apo-[acyl-carrier protein] <=> Acyl-carrier protein. CoA + Apo-[acyl-carrier protein] <=> Adenosine 3',5'-bisphosphate + Acyl-carrier protein (R01625, EC 2.7.8.7). Catalysed by enterobactin synthetase component D / holo-[acyl-carrier protein] synthase: H681_09405.
* alpha-D-Glucose <=> alpha-D-Glucose 6-phosphate. ATP + alpha-D-Glucose <=> ADP + alpha-D-Glucose 6-phosphate (R01786, EC 2.7.1.2). Catalysed by glucokinase: glk.
* Homoisocitrate <=> 2-Oxoadipate. Homoisocitrate + NAD+ <=> 2-Oxoadipate + CO2 + NADH + H+ (R01934, EC 1.1.1.87). Catalysed by homoisocitrate dehydrogenase: H681_20765.
* (S)-3-Hydroxybutanoyl-CoA <=> Acetoacetyl-CoA. (S)-3-Hydroxybutanoyl-CoA + NAD+ <=> Acetoacetyl-CoA + NADH + H+ (R01975, EC 1.1.1.35). Catalysed by 3-hydroxyacyl-CoA dehydrogenase / enoyl-CoA hydratase / 3-hydroxybutyryl-CoA epimerase: H681_10445; 3-hydroxyacyl-CoA dehydrogenase / enoyl-CoA hydratase / 3-hydroxybutyryl-CoA epimerase / enoyl-CoA isomerase: fadB (H681_16260).
* Prunasin <=> Mandelonitrile. Prunasin + H2O <=> Mandelonitrile + D-Glucose (R02558, EC 3.2.1.21). Catalysed by beta-glucosidase: H681_16930.
* Prunasin <=> Amygdalin. Prunasin + D-Glucose <=> Amygdalin + H2O (R02985, EC 3.2.1.21). Catalysed by beta-glucosidase: H681_16930.
* (S)-3-Hydroxybutanoyl-CoA <=> Crotonoyl-CoA. (S)-3-Hydroxybutanoyl-CoA <=> Crotonoyl-CoA + H2O (R03026, EC 4.2.1.17). Catalysed by enoyl-CoA hydratase: H681_07030; 3-hydroxyacyl-CoA dehydrogenase / enoyl-CoA hydratase / 3-hydroxybutyryl-CoA epimerase: H681_10445; 3-hydroxyacyl-CoA dehydrogenase / enoyl-CoA hydratase / 3-hydroxybutyryl-CoA epimerase / enoyl-CoA isomerase: fadB.
* (S)-2-Methylbutanoyl-CoA <=> 2-Methylbut-2-enoyl-CoA. (S)-2-Methylbutanoyl-CoA + Acceptor <=> 2-Methylbut-2-enoyl-CoA + Reduced acceptor (R03172, EC 1.3.8.1, 1.3.8.7). Catalysed by butyryl-CoA dehydrogenase: H681_11655; acyl-CoA dehydrogenase: H681_11665, H681_12250, H681_12275, H681_12280, H681_15245, H681_19735, H681_22380, H681_24945.
* Links (S)-2-Methylbutanoyl-CoA and CoA. (S)-2-Methylbutanoyl-CoA + Enzyme N6-(dihydrolipoyl)lysine <=> CoA + [Dihydrolipoyllysine-residue (2-methylpropanoyl)transferase] S-(2-methylbutanoyl)dihydrolipoyllysine (R03174, EC 2.3.1.168). Catalysed by 2-oxoisovalerate dehydrogenase E2 component (dihydrolipoyl transacylase): H681_13015.
* 5-Phosphoribosylamine <=> 5'-Phosphoribosylglycinamide. ATP + 5-Phosphoribosylamine + Glycine <=> ADP + Orthophosphate + 5'-Phosphoribosylglycinamide (R04144, EC 6.3.4.13). Catalysed by phosphoribosylamine---glycine ligase: H681_21730.
* 5'-Phosphoribosylglycinamide <=> 5'-Phosphoribosyl-N-formylglycinamide. 10-Formyltetrahydrofolate + 5'-Phosphoribosylglycinamide <=> Tetrahydrofolate + 5'-Phosphoribosyl-N-formylglycinamide (R04325, EC 2.1.2.2). Catalysed by phosphoribosylglycinamide formyltransferase 1: purN (H681_17935).
* 5'-Phosphoribosyl-N-formylglycinamide <=> 2-(Formamido)-N1-(5'-phosphoribosyl)acetamidine. ATP + 5'-Phosphoribosyl-N-formylglycinamide + L-Glutamine + H2O <=> ADP + Orthophosphate + 2-(Formamido)-N1-(5'-phosphoribosyl)acetamidine + L-Glutamate (R04463, EC 6.3.5.3). Catalysed by phosphoribosylformylglycinamidine synthase: H681_18750.
* 2-(Formamido)-N1-(5'-phosphoribosyl)acetamidine <=> Aminoimidazole ribotide. ATP + 2-(Formamido)-N1-(5'-phosphoribosyl)acetamidine <=> ADP + Orthophosphate + Aminoimidazole ribotide (R04208, EC 6.3.3.1). Catalysed by phosphoribosylformylglycinamidine cyclo-ligase: H681_17930.
* Aminoimidazole ribotide <=> 5-Carboxyamino-1-(5-phospho-D-ribosyl)imidazole. ATP + Aminoimidazole ribotide + HCO3- <=> ADP + Orthophosphate + 5-Carboxyamino-1-(5-phospho-D-ribosyl)imidazole (R07404, EC 6.3.4.18). Catalysed by 5-(carboxyamino)imidazole ribonucleotide synthase: H681_24455.
* 5-Carboxyamino-1-(5-phospho-D-ribosyl)imidazole <=> 1-(5-Phospho-D-ribosyl)-5-amino-4-imidazolecarboxylate (R07405, EC 5.4.99.18). Catalysed by 5-(carboxyamino)imidazole ribonucleotide mutase: purE (H681_24460).
* 1-(5-Phospho-D-ribosyl)-5-amino-4-imidazolecarboxylate <=> 1-(5'-Phosphoribosyl)-5-amino-4-(N-succinocarboxamide)-imidazole. ATP + 1-(5-Phospho-D-ribosyl)-5-amino-4-imidazolecarboxylate + L-Aspartate <=> ADP + Orthophosphate + 1-(5'-Phosphoribosyl)-5-amino-4-(N-succinocarboxamide)-imidazole (R04591, EC 6.3.2.6). Catalysed by phosphoribosylaminoimidazole-succinocarboxamide synthase: H681_17705.
* 1-(5'-Phosphoribosyl)-5-amino-4-(N-succinocarboxamide)-imidazole <=> 1-(5'-Phosphoribosyl)-5-amino-4-imidazolecarboxamide. 1-(5'-Phosphoribosyl)-5-amino-4-(N-succinocarboxamide)-imidazole <=> Fumarate + 1-(5'-Phosphoribosyl)-5-amino-4-imidazolecarboxamide (R04559, EC 4.3.2.2). Catalysed by adenylosuccinate lyase: H681_13715.
* 1-(5'-Phosphoribosyl)-5-amino-4-imidazolecarboxamide <=> 1-(5'-Phosphoribosyl)-5-formamido-4-imidazolecarboxamide. 10-Formyltetrahydrofolate + 1-(5'-Phosphoribosyl)-5-amino-4-imidazolecarboxamide <=> Tetrahydrofolate + 1-(5'-Phosphoribosyl)-5-formamido-4-imidazolecarboxamide (R04560, EC 2.1.2.3). Catalysed by phosphoribosylaminoimidazolecarboxamide formyltransferase / IMP cyclohydrolase: purH.
* 5'-Phosphoribosylglycinamide <=> 5'-Phosphoribosyl-N-formylglycinamide. Formate + ATP + 5'-Phosphoribosylglycinamide <=> ADP + Orthophosphate + 5'-Phosphoribosyl-N-formylglycinamide (R06974, EC 6.3.1.21). Catalysed by phosphoribosylglycinamide formyltransferase 2: purT (H681_18710).
* (2S,3S)-3-Hydroxy-2-methylbutanoyl-CoA <=> 2-Methylacetoacetyl-CoA. (2S,3S)-3-Hydroxy-2-methylbutanoyl-CoA + NAD+ <=> 2-Methylacetoacetyl-CoA + NADH + H+ (R04203, EC 1.1.1.35). Catalysed by 3-hydroxyacyl-CoA dehydrogenase / enoyl-CoA hydratase / 3-hydroxybutyryl-CoA epimerase: H681_10445; 3-hydroxyacyl-CoA dehydrogenase / enoyl-CoA hydratase / 3-hydroxybutyryl-CoA epimerase / enoyl-CoA isomerase: fadB.
* (2S,3S)-3-Hydroxy-2-methylbutanoyl-CoA <=> 2-Methylbut-2-enoyl-CoA. (2S,3S)-3-Hydroxy-2-methylbutanoyl-CoA <=> 2-Methylbut-2-enoyl-CoA + H2O (R04204, EC 4.2.1.17). Catalysed by enoyl-CoA hydratase: H681_07030; 3-hydroxyacyl-CoA dehydrogenase / enoyl-CoA hydratase / 3-hydroxybutyryl-CoA epimerase: H681_10445; 3-hydroxyacyl-CoA dehydrogenase / enoyl-CoA hydratase / 3-hydroxybutyryl-CoA epimerase / enoyl-CoA isomerase: fadB.
* 2-Octaprenyl-6-methoxy-1,4-benzoquinone <=> 2-Octaprenyl-3-methyl-6-methoxy-1,4-benzoquinone. 2-Octaprenyl-6-methoxy-1,4-benzoquinone + S-Adenosyl-L-methionine <=> 2-Octaprenyl-3-methyl-6-methoxy-1,4-benzoquinone + S-Adenosyl-L-homocysteine (R04990). Catalysed by demethylmenaquinone methyltransferase / 2-methoxy-6-polyprenyl-1,4-benzoquinol methylase: ubiE.
* 2-Octaprenyl-3-methyl-5-hydroxy-6-methoxy-1,4-benzoquinone <=> Ubiquinone-8. 2-Octaprenyl-3-methyl-5-hydroxy-6-methoxy-1,4-benzoquinone + S-Adenosyl-L-methionine <=> Ubiquinone-8 + S-Adenosyl-L-homocysteine (R05614, EC 2.1.1.64). Catalysed by 2-polyprenyl-6-hydroxyphenyl methylase / 3-demethylubiquinone-9 3-methyltransferase: H681_17140.
* UDP-glucose <=> D-Glucose 1-phosphate. UTP + D-Glucose 1-phosphate <=> Diphosphate + UDP-glucose (R00289, EC 2.7.7.9). Catalysed by UTP--glucose-1-phosphate uridylyltransferase: H681_13505.
* UDP-glucose <=> alpha,alpha'-Trehalose 6-phosphate. UDP-glucose + alpha-D-Glucose 6-phosphate <=> UDP + alpha,alpha'-Trehalose 6-phosphate (R02737, EC 2.4.1.15). Catalysed by trehalose 6-phosphate synthase: H681_14195.
* alpha,alpha'-Trehalose 6-phosphate <=> alpha,alpha-Trehalose. alpha,alpha'-Trehalose 6-phosphate + H2O <=> alpha,alpha-Trehalose + Orthophosphate (R02778, EC 3.1.3.12). Catalysed by trehalose 6-phosphate phosphatase: H681_14205.
* (S)-3-Methyl-2-oxopentanoic acid + Enzyme N6-(lipoyl)lysine <=> [Dihydrolipoyllysine-residue (2-methylpropanoyl)transferase] S-(2-methylbutanoyl)dihydrolipoyllysine + CO2 (R04225, EC 1.2.4.4). Catalysed by 2-oxoisovalerate dehydrogenase E1 component subunit alpha: H681_13005; 2-oxoisovalerate dehydrogenase E1 component subunit beta: H681_13010.
* Enzyme N6-(dihydrolipoyl)lysine + NAD+ <=> Enzyme N6-(lipoyl)lysine + NADH + H+ (R07618, EC 1.8.1.4). Catalysed by dihydrolipoyl dehydrogenase: H681_11010, H681_13020, H681_13955.

[Other genes on the map]
* glpE (H681_02475): thiosulfate sulfurtransferase [K02439; EC 2.8.1.1]
* H681_16055: phosphate acyltransferase [K03621; EC 2.3.1.274]
* H681_13050: L-ornithine N5-oxygenase [K10531; EC 1.14.13.195, 1.14.13.196]
* H681_14170: N-carbamoylputrescine amidase [K12251; EC 3.5.1.53]
* H681_19350: hypothetical protein [K24843]

[Modules complete in this genome]
* Valine/isoleucine biosynthesis, pyruvate => valine / 2-oxobutanoate => isoleucine (M00019)
* Cysteine biosynthesis, serine => cysteine (M00021)
* Shikimate pathway, phosphoenolpyruvate + erythrose-4P => chorismate (M00022)
* Tryptophan biosynthesis, chorismate => tryptophan (M00023)
* Phenylalanine biosynthesis, chorismate => phenylpyruvate => phenylalanine (M00024)
* Riboflavin biosynthesis, plants and bacteria, GTP => riboflavin/FMN/FAD (M00125)
* C10-C20 isoprenoid biosynthesis, bacteria (M00364)
* Histidine biosynthesis, PRPP => histidine (M00026)
* Tyrosine biosynthesis, chorismate => arogenate => tyrosine (M00040)
* Ubiquinone biosynthesis, prokaryotes, chorismate (+ polyprenyl-PP) => ubiquinol (M00117)
* Pantothenate biosynthesis, valine/L-aspartate => pantothenate (M00119)
* Threonine biosynthesis, aspartate => homoserine => threonine (M00018)
* Heme biosynthesis, plants and bacteria, glutamate => heme (M00121)
* C5 isoprenoid biosynthesis, non-mevalonate pathway (M00096)
* Leucine biosynthesis, 2-oxoisovalerate => 2-oxoisocaproate (M00432)
* Siroheme biosynthesis, glutamyl-tRNA => siroheme (M00846)
* dTDP-L-Rha biosynthesis, Glc-1P => dTDP-L-Rha (M00793)
* Ubiquinone biosynthesis, O2-independent, prokaryotes, chorismate (+ polyprenyl-PP) => ubiquinol (M00989)

[Related pathways]
* Glycolysis / Gluconeogenesis; Citrate cycle (TCA cycle); Pentose phosphate pathway; Ascorbate and aldarate metabolism; Ubiquinone and other terpenoid-quinone biosynthesis; Arginine biosynthesis; Purine metabolism; Alanine, aspartate and glutamate metabolism; Glycine, serine and threonine metabolism; Monobactam biosynthesis; Cysteine and methionine metabolism; Valine, leucine and isoleucine degradation; Valine, leucine and isoleucine biosynthesis; Lysine biosynthesis; Carbapenem biosynthesis; Histidine metabolism; Tryptophan metabolism; Phenylalanine, tyrosine and tryptophan biosynthesis; Novobiocin biosynthesis; Phosphonate and phosphinate metabolism; Cyanoamino acid metabolism; Starch and sucrose metabolism; Streptomycin biosynthesis; Polyketide sugar unit biosynthesis; Acarbose and validamycin biosynthesis; Glycerophospholipid metabolism; alpha-Linolenic acid metabolism; Glyoxylate and dicarboxylate metabolism; Butanoate metabolism; Riboflavin metabolism; Pantothenate and CoA biosynthesis; Porphyrin metabolism; Terpenoid backbone biosynthesis; Biosynthesis of various plant secondary metabolites
